Organism: Homo sapiens
Category: Metabolic

## Summary
A triglyceride (TG, triacylglycerol, TAG, or triacylglyceride) is an ester derived from glycerol and three fatty acids. Triglycerides are the main constituents of body fat in humans and other animals, as well as vegetable fat. They are also present in the blood to enable the bidirectional transference of adipose fat and blood glucose from the liver, and are a major component of human skin oils. (Wikipedia) De novo biosynthesis of triglycerides is also known as the phosphatidic acid pathway, and it is mainly associated with the liver and adipose tissue. All membrane-localized enzymes are coloured dark green in the image. First, dihydroxyacetone phosphate (or glycerone phosphate) from glycolysis is used by the cytosolic enzyme glycerol-3-phosphate dehydrogenase [NAD(+)] to synthesize sn-glycerol 3-phosphate. Second, the mitochondrial outer membrane enzyme glycerol-3-phosphate acyltransferase esterifies an acyl-group to the sn-1 position of sn-glycerol 3-phosphate to form 1-acyl-sn-glycerol 3-phosphate (lysophosphatidic acid or LPA). The next three steps are localized to the endoplasmic reticulum membrane. The enzyme 1-acyl-sn-glycerol-3-phosphate acyltransferase converts LPA into phosphatidic acid (1,2-diacyl-sn-glycerol 3-phosphate) by esterifying an acyl-group to the sn-2 position of the glycerol backbone. Next, magnesium-dependent phosphatidate phosphatase catalyzes the conversion of phosphatidic acid into diacylglycerol. Last, the enzyme diacylglycerol O-acyltransferase synthesizes triacylglycerol from diacylglycerol and a fatty acyl-CoA.

## Steps
1. NADH + Dihydroxyacetone phosphate + Hydrogen Ion => NAD + Glycerol 3-phosphate; catalyst: Glycerol-3-phosphate dehydrogenase [NAD(+)], cytoplasmic (GPD1)
2. Eicosapentaenoyl-CoA + Glycerol 3-phosphate => Coenzyme A + LPA(20:5(5Z,8Z,11Z,14Z,17Z)/0:0); catalyst: Glycerol-3-phosphate acyltransferase 1, mitochondrial (GPAM)
3. Stearidonoyl-CoA + LPA(20:5(5Z,8Z,11Z,14Z,17Z)/0:0) => Coenzyme A + PA(20:5(5Z,8Z,11Z,14Z,17Z)/18:4(6Z,9Z,12Z,15Z)); catalyst: 1-acyl-sn-glycerol-3-phosphate acyltransferase alpha (AGPAT1)
4. Water + PA(20:5(5Z,8Z,11Z,14Z,17Z)/18:4(6Z,9Z,12Z,15Z)) => DG(20:5(5Z,8Z,11Z,14Z,17Z)/18:4(6Z,9Z,12Z,15Z)/0:0) + Phosphate; catalyst: Phosphatidate phosphatase LPIN1 (LPIN1)
5. DG(20:5(5Z,8Z,11Z,14Z,17Z)/18:4(6Z,9Z,12Z,15Z)/0:0) + Docosahexaenoyl-CoA => Coenzyme A + TG(20:5(5Z,8Z,11Z,14Z,17Z)/18:4(6Z,9Z,12Z,15Z)/22:6(4Z,7Z,10Z,13Z,16Z,19Z)); catalyst: Diacylglycerol O-acyltransferase 1 (DGAT1)

## Linked pathways
Glycolysis via Dihydroxyacetone phosphate

## Proteins
Glycerol-3-phosphate acyltransferase 1, mitochondrial (GPAM, Q9HCL2); Glycerol-3-phosphate dehydrogenase [NAD(+)], cytoplasmic (GPD1, P21695); 1-acyl-sn-glycerol-3-phosphate acyltransferase alpha (AGPAT1, Q99943); Diacylglycerol O-acyltransferase 1 (DGAT1, O75907); Phosphatidate phosphatase LPIN1 (LPIN1, Q14693)

## Metabolites
Coenzyme A; DG(20:5(5Z,8Z,11Z,14Z,17Z)/18:4(6Z,9Z,12Z,15Z)/0:0); Dihydroxyacetone phosphate; Docosahexaenoyl-CoA; Eicosapentaenoyl-CoA; Glycerol 3-phosphate; Hydrogen Ion; LPA(20:5(5Z,8Z,11Z,14Z,17Z)/0:0); NAD; NADH; PA(20:5(5Z,8Z,11Z,14Z,17Z)/18:4(6Z,9Z,12Z,15Z)); Phosphate; Stearidonoyl-CoA; TG(20:5(5Z,8Z,11Z,14Z,17Z)/18:4(6Z,9Z,12Z,15Z)/22:6(4Z,7Z,10Z,13Z,16Z,19Z)); Water

## References
PMID 18238778, PMID 21873652, PMID 16214399, PMID 8944226, PMID 24549054, PMID 7772607, PMID 14702039, PMID 17974005

Pathway: De Novo Triacylglycerol Biosynthesis TG(20:5(5Z,8Z,11Z,14Z,17Z)/18:4(6Z,9Z,12Z,15Z)/22:6(4Z,7Z,10Z,13Z,16Z,19Z)) (SMP0026070, PW026945)